Valine, leucine and isoleucine biosynthesis in an organism or community that the file does not name
Subsystem of iMF217_v2 (mfondi/CDKL5_recombinant_production), a genome-scale metabolic model of an organism or community that the file does not name. It holds 11 reactions and 9 genes.
The model file names no subsystems; reactions are grouped by the subsystem or pathway that their identifiers have in BiGG, VMH, KEGG or MetaCyc, so a group may be only a fragment of its pathway.

reaction | equation | compartment | EC | gene rule | PMID
2-Isopropylmalate hydro-lyase | 2-Isopropylmalate <-> H2O + 2-Isopropylmaleate | cytosol | 4.2.1.33 | PSHA_RS14190 and PSHA_RS14195 | -
3-Isopropylmalate hydro-lyase | 3-Isopropylmalate <-> H2O + 2-Isopropylmaleate | cytosol | 4.2.1.33 | PSHA_RS14190 and PSHA_RS14195 | -
3-Carboxy-3-hydroxy-4-methylpentanoate 3-methyl-2-oxobutanoate-lyase | CoA + H+ + 2-Isopropylmalate <-> H2O + Acetyl-CoA + 3-Methyl-2-oxobutanoate | cytosol | 2.3.3.13, 4.1.3.12 | PSHA_RS14205 | -
L-Valine:pyruvate aminotransferase | Pyruvate + L-Valine <-> L-Alanine + 3-Methyl-2-oxobutanoate | cytosol | 2.6.1.66 | PSHA_RS08355 | -
(S)-2-Aceto-2-hydroxybutanoate:NADP+ oxidoreductase (isomerizing) | 2-Aceto-2-hydroxybutanoate <-> (R)-3-Hydroxy-3-methyl-2-oxopentanoate | cytosol | 1.1.1.86, 5.4.99.3 | PSHA_RS04145 | -
(R)-2,3-Dihydroxy-3-methylpentanoate:NADP+ oxidoreductase | NADP + 2,3-Dihydroxy-3-methylvalerate <-> NADPH + H+ + (R)-3-Hydroxy-3-methyl-2-oxopentanoate | cytosol | 1.1.1.86 | PSHA_RS04145 | -
L-Isoleucine:NAD+ oxidoreductase(deaminating) | H2O + NAD + L-Isoleucine <-> NADH + NH3 + H+ + 3MOP | cytosol | 1.4.1.9 | PSHA_RS05790 | -
(R)-2,3-Dihydroxy-3-methylbutanoate:NADP+ oxidoreductase | NADP + 2,3-Dihydroxy-isovalerate <-> NADPH + H+ + 2-Oxo-3-hydroxyisovalerate | cytosol | 1.1.1.86 | PSHA_RS04145 | -
(R)-2,3-Dihydroxy-3-methylpentanoate hydro-lyase | 2,3-Dihydroxy-3-methylvalerate -> H2O + 3MOP | cytosol | 4.2.1.9 | PSHA_RS13610 or PSHA_RS15485 | -
3-Isopropylmalate:NAD+ oxidoreductase | NAD + 3-Isopropylmalate <-> NADH + H+ + 2-isopropyl-3-oxosuccinate | cytosol | 1.1.1.85 | AUTOCOMPLETION | -
2-Oxo-4-methyl-3-carboxypentanoate decarboxylation | H+ + 2-isopropyl-3-oxosuccinate -> CO2 + 4MOP | cytosol | - | none (spontaneous) | -